One subsystem of AGORA2 Salmonella enterica subsp enterica serovar Newport str CVM 35202, a genome-scale metabolic model of Salmonella enterica subsp enterica serovar Newport str CVM 35202, version 2.01: 34 reactions and 40 genes.

1. acyl-CoA dehydrogenase (Isobutiryl-CoA), EC 1.3.8.1
   2 isobutyryl-CoA(4-) + O2 => 2 2-Methylprop-2-enoyl-CoA + 2 H2O  (cytosol)
   Genes: SEEN202_RS46005

2. 2-Methylpropanoyl-coa[c]:(acceptor) 2,3-oxidoreductase, EC 1.3.8.1, 1.3.8.7, 1.3.99.12
   FAD + isobutyryl-CoA(4-) <=> 2-Methylprop-2-enoyl-CoA + FADH2  (cytosol)
   Genes: SEEN202_RS41280

3. (2S)-alpha-Leucine 2,3-aminomutase
   L-leucine <=> (3R)-beta-Leucine  (cytosol)
   Genes: SEEN202_RS39205 or WP_000367601.1

4. dihydroxy-acid dehydratase (2,3-dihydroxy-3-methylbutanoate), EC 4.2.1.9
   (R)-2,3-Dihydroxy-3-methylbutanoate => 3-methyl-2-oxobutanoate + H2O  (cytosol)
   Genes: 796734.3.2335.peg or 796734.3.4149.peg

5. 3-methyl-2-oxobutanoate synthase, EC 2.3.3.13, 4.1.3.12
   3-Carboxy-3-hydroxy-4-methylpentanoate + CoA + H+ <=> 3-methyl-2-oxobutanoate + Acetyl-CoA + H2O  (cytosol)
   Genes: 796734.3.538.peg

6. Valine Transaminase, EC 2.6.1.42, 2.6.1.6
   2-Oxoglutarate + L-valine <=> 3-methyl-2-oxobutanoate + L-glutamate  (cytosol)
   Genes: 796734.3.2336_18.peg

7. Valine-pyruvate aminotransferase, reversible, EC 2.6.1.66
   Pyruvate + L-valine <=> 3-methyl-2-oxobutanoate + L-alanine  (cytosol)
   Genes: 796734.3.4293.peg

8. Isoleucine Transaminase, EC 2.6.1.42
   2-Oxoglutarate + L-isoleucine <=> 3-methyl-2-oxopentanoate + L-glutamate  (cytosol)
   Genes: 796734.3.2336_18.peg

9. 2-oxoisovalerate dehydrogenase (acylating; 3-methyl-2-oxopentanoate), EC 1.2.1.25
   3-methyl-2-oxopentanoate + CoA + NAD+ => 2-methylbutanoyl-CoA(4-) + CO2 + NADH  (cytosol)

10. (S)-2-methylbutanoyl-coa[c]:acceptor 2,3-oxidoreductase, EC 1.3.8.1, 1.3.8.7, 1.3.99.12
   2-methylbutanoyl-CoA(4-) + FAD <=> 2-methylcrotonoyl-CoA(4-) + FADH2  (cytosol)
   Genes: SEEN202_RS41280

11. (S)-2-methylbutanoyl-CoA:oxygen 2,3-oxidoreductase, EC 1.3.8.1
   2 2-methylbutanoyl-CoA(4-) + O2 => 2 2-methylcrotonoyl-CoA(4-) + 2 H2O  (cytosol)
   Genes: SEEN202_RS46005

12. Leucine Transaminase, EC 2.6.1.42, 2.6.1.6, 2.6.1.67
   2-Oxoglutarate + L-leucine <=> 4-methyl-2-oxopentanoate + L-glutamate  (cytosol)
   Genes: 796734.3.2336_18.peg

13. 2-oxoisovalerate dehydrogenase (acylating; 4-methyl-2-oxopentaoate), EC 1.2.1.25
   4-methyl-2-oxopentanoate + CoA + NAD+ <=> CO2 + Isovaleryl-CoA + NADH  (cytosol)

14. 3 hydroxyisobutyrate dehydrogenase, EC 1.1.1.31
   3-hydroxy-2-methylpropanoate + NAD+ => 2-methyl-3-oxopropanoate + H+ + NADH  (cytosol)
   Genes: SEEN202_RS30590 or SEEN202_RS38815

15. (2R,3S)-3-methylmalate:NAD+ oxidoreductase
   D-erythro-3-Methylmalate + NAD+ => 2-Oxobutanoate + CO2 + NADH  (cytosol)
   Genes: 796734.3.539.peg

16. (S)-2-Aceto-2-hydroxybutanoate pyruvate-lyase (carboxylating), EC 2.2.1.6
   2-Oxobutanoate + Hydroxy ethyl Thiamin diphosphate <=> (S)-2-Aceto-2-hydroxybutanoate + Thiamine diphosphate  (cytosol)
   Genes: 796734.3.2337_7.peg or 796734.3.2338_6.peg or 796734.3.3794_7.peg or 796734.3.3795_6.peg or 796734.3.535_7.peg or 796734.3.536_6.peg

17. (S)-2-Aceto-2-hydroxybutanoate isomerase, EC 1.1.1.86, 5.4.99.3
   (S)-2-Aceto-2-hydroxybutanoate <=> (R)-3-Hydroxy-3-methyl-2-oxopentanoate  (cytosol)
   Genes: (SEEN202_RS36585 or WP_000024946.1) or (WP_000024946.1 or SEEN202_RS36585)

18. (R)-2,3-Dihydroxy-3-methylpentanoate:NADP+ oxidoreductase, EC 1.1.1.86
   (R)-2,3-Dihydroxy-3-methylpentanoate + NADP+ <=> (R)-3-Hydroxy-3-methyl-2-oxopentanoate + H+ + NADPH  (cytosol)
   Genes: (WP_000024946.1 or SEEN202_RS36585) or (WP_000024946.1 or SEEN202_RS36585)

19. ketol-acid reductoisomerase (2-Acetolactate), EC 1.1.1.86
   (S)-2-Aceto-2-hydroxybutanoate + H+ + NADPH <=> (R)-2,3-Dihydroxy-3-methylpentanoate + NADP+  (cytosol)
   Genes: 796734.3.2330.peg

20. Dihydroxy-acid dehydratase (2,3-dihydroxy-3-methylpentanoate), EC 4.2.1.9
   (R)-2,3-Dihydroxy-3-methylpentanoate => 3-methyl-2-oxopentanoate + H2O  (cytosol)
   Genes: 796734.3.2335.peg or 796734.3.4149.peg

21. pyruvatethiamin diphosphate acetaldehydetransferase, EC 2.2.1.6
   H+ + Pyruvate + Thiamine diphosphate => CO2 + Hydroxy ethyl Thiamin diphosphate  (cytosol)
   Genes: SEEN202_RS38665 or ((SEEN202_RS43505 or WP_001563086.1 or SEEN202_RS36620 or SEEN202_RS28140) and (SEEN202_RS28145 or SEEN202_RS36625 or SEEN202_RS43510)) or SEEN202_RS27960 or WP_000168439.1 or SEEN202_RS38665

22. 2-Acetolactate pyruvate-lyase (carboxylating), EC 2.2.1.6
   (S)-2-Acetolactate + Thiamine diphosphate <=> Hydroxy ethyl Thiamin diphosphate + Pyruvate  (cytosol)
   Genes: 796734.3.2337_7.peg or 796734.3.2338_6.peg or 796734.3.3794_7.peg or 796734.3.3795_6.peg or 796734.3.535_7.peg or 796734.3.536_6.peg

23. acetolactate synthase, EC 2.2.1.6
   H+ + 2 Pyruvate => (S)-2-Acetolactate + CO2  (cytosol)
   Genes: WP_000168439.1

24. (S)-2-Acetolactate isomerase, EC 5.4.99.3, 1.1.1.86
   (S)-2-Acetolactate <=> 2-Oxo-3-hydroxyisovalerate  (cytosol)
   Genes: 796734.3.2330.peg

25. ketol-acid reductoisomerase (2,3-dihydroxy-3-methylbutanoate), EC 1.1.1.86
   (R)-2,3-Dihydroxy-3-methylbutanoate + NADP+ <=> 2-Oxo-3-hydroxyisovalerate + H+ + NADPH  (cytosol)
   Genes: 796734.3.2330.peg

26. ketol-acid reductoisomerase (2,3-dihydroxy-3-methylbutanoate), EC 1.1.1.86
   (R)-2,3-Dihydroxy-3-methylbutanoate + NADP+ <=> (S)-2-Acetolactate + H+ + NADPH  (cytosol)
   Genes: 796734.3.2330.peg

27. Lipoamide synthase, EC 1.2.4.1
   S-Acetyldihydrolipoamide + Thiamine diphosphate => Hydroxy ethyl Thiamin diphosphate + lipoamide  (cytosol)
   Genes: SEEN202_RS27960

28. 3-isopropylmalate dehydrogenase (EC 1.1.1.85)
   3-Carboxy-2-hydroxy-4-methylpentanoate + NAD+ <=> 3-Carboxy-4-methyl-2-oxopentanoate + H+ + NADH  (cytosol)
   Genes: 796734.3.539.peg

29. 2-Oxo-4-methyl-3-carboxypentanoate decarboxylation, EC 1.1.1.85
   3-Carboxy-4-methyl-2-oxopentanoate + H+ => 4-methyl-2-oxopentanoate + CO2  (cytosol)

30. 3-isopropylmalate dehydratase, EC 4.2.1.33
   3-Carboxy-2-hydroxy-4-methylpentanoate <=> 2-Isopropylmaleate + H2O  (cytosol)
   Genes: 796734.3.4361_15.peg or 796734.3.4362_16.peg or 796734.3.540_15.peg or 796734.3.541_16.peg

31. 2-isopropylmalate hydratase, EC 4.2.1.33
   2-Isopropylmaleate + H2O <=> 3-Carboxy-3-hydroxy-4-methylpentanoate  (cytosol)
   Genes: 796734.3.4361_15.peg or 796734.3.4362_16.peg or 796734.3.540_15.peg or 796734.3.541_16.peg

32. 2-Methylacetyl-CoA thiolase, EC 2.3.1.16
   2-methylacetoacetyl-CoA(4-) + CoA => Acetyl-CoA + Propanoyl-CoA  (cytosol)
   Genes: WP_000438783.1 or SEEN202_RS30595 or SEEN202_RS38810 or WP_001248130.1

33. (2R,3S)-2-methylmalyl-CoA hydro-lyase (2-methylfumaryl-CoA-forming)
   L-erythro-3-Methylmalyl-CoA <=> H2O + H+ + Mesaconyl-CoA  (cytosol)
   Genes: SEEN202_RS38815 or SEEN202_RS30590

34. methylmalonate-semialdehyde dehydrogenase (propanol), EC 1.2.1.27
   CoA + NAD+ + Propanal => H+ + NADH + Propanoyl-CoA  (cytosol)
   Genes: SEEN202_RS40410

Genes: WP_000024946.1, SEEN202_RS36585, SEEN202_RS41280, 796734.3.538.peg, 796734.3.2337_7.peg, 796734.3.2338_6.peg, 796734.3.3794_7.peg, 796734.3.3795_6.peg, 796734.3.535_7.peg, 796734.3.536_6.peg, WP_000168439.1, SEEN202_RS38665, SEEN202_RS43505, WP_001563086.1, SEEN202_RS36620, SEEN202_RS28140, SEEN202_RS28145, SEEN202_RS36625, SEEN202_RS43510, SEEN202_RS27960, SEEN202_RS46005, 796734.3.2330.peg, SEEN202_RS39205, WP_000367601.1, 796734.3.2335.peg, 796734.3.4149.peg, SEEN202_RS30590, SEEN202_RS38815, 796734.3.2336_18.peg, 796734.3.539.peg, 796734.3.4361_15.peg, 796734.3.4362_16.peg, 796734.3.540_15.peg, 796734.3.541_16.peg, WP_000438783.1, SEEN202_RS30595, SEEN202_RS38810, WP_001248130.1, SEEN202_RS40410, 796734.3.4293.peg

Subsystem: Valine, leucine, and isoleucine metabolism